blankName (QuantitativeBiology/ai-hackathon-humangem): Vitamin A metabolism
Organism: Homo sapiens
10 reactions and 8 genes.

- PC-LD pool + retinol → 2-lysolecithin pool + retinyl-ester in the cytosol. Lecithin Retinol Acyltransferase, encoded by LRAT. PMID 14596594, 1503811, 15474300.
- 11-cis-retinol + PC-LD pool → 2-lysolecithin pool + retinyl-ester in the cytosol. Lecithin Retinol Acyltransferase (11-Cis) (EC 1.14.14.1), no gene assigned. PMID 1503811.
- 9-cis-retinol + PC-LD pool → 2-lysolecithin pool + Fatty Acid 9-Cis-Retinol in the cytosol. Lecithin Retinol Acyltransferase (9-Cis) (EC 5.4.99.7), no gene assigned. PMID 1503811.
- 9-cis-retinol + NADP+ → 9-cis-retinal + H+ + NADPH in the cytosol. Retinol Dehydrogenase (9-Cis, NADPH) (EC 1.1.1.105), encoded by RDH11 or RDH8 or RDH12 or RDH13 or SDR16C5 or RDH14. PMID 12226107, 12372410, 12435598, 1503811, 15258582, 15322982.
- 9-cis-retinal + H+ + NADPH + O2 → 4-OH-retinal + H2O + NADP+ in the cytosol. MAR02993 (EC 2.5.1.18), no gene assigned. PMID 9647871.
- 11-cis-retinal + H+ + NADPH + O2 → 4-OH-9-cis-retinal + H2O + NADP+ in the cytosol. MAR02960 (EC 2.5.1.18), no gene assigned. PMID 9647871.
- UDP-glucuronate + Rac-5,6-Epoxy-Retinoate → rac-5,6-epoxy-retinoyl-beta-D-glucuronide + UDP in the cytosol. Glucuronosyltransferase (EC 2.4.1.17), encoded by UGT1A1. PMID 10702251.
- H2O + 2 NAD+ + Vitamin A2 ⇌ 3 H+ + 2 NADH + All-Trans-3,4-Didehydroretinoate in the cytosol. MAR03036 (EC 1.14.99.1), no gene assigned. PMID 9647871.
- 13,14-Epoxy-Retinol ⇌ 14-Hydroxy-4,14-Retro-Retinol in the cytosol. MAR03041 (EC 2.1.1.6), no gene assigned. PMID 9647871.
- H2O + 13,14-Epoxy-Retinol ⇌ 13,14-Dihydroxy-Retinol in the cytosol. MAR03131, no gene assigned. PMID 7642543.